Cardiolipin Biosynthesis CL(14:0/18:1(9Z)/18:3(6Z,9Z,12Z)/20:4(8Z,11Z,14Z,17Z)) (SMP0083105, PW084123)

Organism: Caenorhabditis elegans
Category: Metabolite Pathway / Metabolic

Reactions
1. NADH + Dihydroxyacetone phosphate + Hydrogen Ion => NAD + Glycerol 3-phosphate; catalyst: Glycerol-3-phosphate dehydrogenase [NAD(+)], cytoplasmic (gpdh-2)
2. Tetradecanoyl-CoA + Glycerol 3-phosphate => Coenzyme A + LPA(14:0/0:0); catalyst: Probable glycerol-3-phosphate acyltransferase, mitochondrial (acl-6)
3. Oleoyl-CoA + LPA(14:0/0:0) => Coenzyme A + PA(14:0/18:1(9Z)); catalyst: Putative 1-acyl-sn-glycerol-3-phosphate acyltransferase acl-1 (acl-1)
4. Transport: PA(14:0/18:1(9Z)) [Mitochondrial Outer Membrane] => PA(14:0/18:1(9Z)) [Mitochondrial Inner Membrane]
5. Cytidine triphosphate + PA(14:0/18:1(9Z)) => CDP-DG(14:0/18:1(9Z)) + Pyrophosphate; catalyst: Phosphatidate cytidylyltransferase (cdgs-1); EC 2.7.7.41
6. CDP-DG(14:0/18:1(9Z)) + Glycerol 3-phosphate => Cytidine monophosphate + PGP(14:0/18:1(9Z)); catalyst: CDP-diacylglycerol--glycerol-3-phosphate 3-phosphatidyltransferase (pgs-1); EC 2.7.8.5
7. Water + PGP(14:0/18:1(9Z)) => PG(14:0/18:1(9Z)) + Phosphate; catalyst: Uncharacterized protein (F13D11.3)
8. PG(14:0/18:1(9Z)) + CDP-DG(18:3(6Z,9Z,12Z)/20:4(8Z,11Z,14Z,17Z)) => Cytidine monophosphate + CL(14:0/18:1(9Z)/18:3(6Z,9Z,12Z)/20:4(8Z,11Z,14Z,17Z)); catalyst: Probable cardiolipin synthase (CMP-forming) (crls-1)

Linked pathways
Glycolysis via Dihydroxyacetone phosphate

Proteins
Probable glycerol-3-phosphate dehydrogenase 2 (gpdh-2, P34517); Probable cardiolipin synthase (CMP-forming) (crls-1, O01916); Uncharacterized protein (F13D11.3, Q19388); CDP-diacylglycerol--glycerol-3-phosphate 3-phosphatidyltransferase (pgs-1, Q9BL79); Phosphatidate cytidylyltransferase (cdgs-1, P53439); Putative 1-acyl-sn-glycerol-3-phosphate acyltransferase acl-1 (acl-1, Q93841); Probable glycerol-3-phosphate acyltransferase, mitochondrial (acl-6, Q22949)

Metabolites
CDP-DG(14:0/18:1(9Z)); CDP-DG(18:3(6Z,9Z,12Z)/20:4(8Z,11Z,14Z,17Z)); CL(14:0/18:1(9Z)/18:3(6Z,9Z,12Z)/20:4(8Z,11Z,14Z,17Z)); Coenzyme A; Cytidine monophosphate; Cytidine triphosphate; Dihydroxyacetone phosphate; Glycerol 3-phosphate; Hydrogen Ion; LPA(14:0/0:0); NAD; NADH; Oleoyl-CoA; PA(14:0/18:1(9Z)); PG(14:0/18:1(9Z)); PGP(14:0/18:1(9Z)); Phosphate; Pyrophosphate; Tetradecanoyl-CoA; Water

Summary
Cardiolipin (CL) is an important component of the inner mitochondrial membrane where it constitutes about 20% of the total lipid composition. It is essential for the optimal function of numerous enzymes that are involved in mitochondrial energy metabolism (Wikipedia). Cardiolipin biosynthesis occurs mainly in the mitochondria, but there also exists an alternative synthesis route for CDP-diacylglycerol that takes place in the endoplasmic reticulum. This second route may supplement this pathway. All membrane-localized enzymes are coloured dark green in the image. First, dihydroxyacetone phosphate (or glycerone phosphate) from glycolysis is used by the cytosolic enzyme glycerol-3-phosphate dehydrogenase [NAD(+)] to synthesize sn-glycerol 3-phosphate. Second, the mitochondrial outer membrane enzyme glycerol-3-phosphate acyltransferase esterifies an acyl-group to the sn-1 position of sn-glycerol 3-phosphate to form 1-acyl-sn-glycerol 3-phosphate (lysophosphatidic acid or LPA). Third, the enzyme 1-acyl-sn-glycerol-3-phosphate acyltransferase converts LPA into phosphatidic acid (PA or 1,2-diacyl-sn-glycerol 3-phosphate) by esterifying an acyl-group to the sn-2 position of the glycerol backbone. PA is then transferred to the inner mitochondrial membrane to continue cardiolipin synthesis. Fourth, magnesium-dependent phosphatidate cytidylyltransferase catalyzes the conversion of PA into CDP-diacylglycerol. Fifth, CDP-diacylglycerol--glycerol-3-phosphate 3-phosphatidyltransferase synthesizes phosphatidylglycerophosphate (PGP). Sixth, phosphatidylglycerophosphatase and protein-tyrosine phosphatase dephosphorylates PGP to form phosphatidylglycerol (PG). Last, cardiolipin synthase catalyzes the synthesis of cardiolipin by transferring a phosphatidyl group from a second CDP-diacylglycerol to PG.

References
PMID 22409430, PMID 28978773, PMID 26121959, PMID 7906398, PMID 9851916, PMID 24449268